fatty acid synthesis in Arabidopsis thaliana
Subsystem of Model Exported from COBRA Toolbox (emilpaulitz/PCM), a genome-scale metabolic model of Arabidopsis thaliana. It holds 47 reactions and 28 genes.

- Adenosine 5-triphosphate + [FA0705] CoA 2:0 [Acetyl coenzyme A] + Bicarbonate → Adenosine 5-diphosphate + Orthophosphate + H+, proton + [FA0705] CoA 3:1;O2 [Malonyl-Coenzyme A] in the chloroplast. A-CoA carboxylase (EC 6.4.1.2), encoded by (accD [AtCg00500] and CAC3 [At2g38040] and BCCP2 [At5g15530] and lcl_NC_052235.1_prot_XP_038698909.1_978) or (accD [AtCg00500] and CAC3 [At2g38040] and CAC1 [At5g16390] and lcl_NC_052235.1_prot_XP_038698909.1_978). Rhea 11308, 11309; KEGG R00742; MetaNetX MNXR190515.
- NADH + H+, proton + [FA0706] 4:1(2E)-acp [But-2-enoyl-(acyl-carrier-protein)] → NAD+ + [FA0706] 4:0-acp [Butyryl-(acyl-carrier-protein)] in the chloroplast. enoyl-(acyl carrier protein) reductase (EC 1.3.1.9), encoded by LOC119992612 or LOC119997361. KEGG R04429; MetaNetX MNXR148725.
- H+, proton + Malonyl-acyl-carrier-protein + [FA0706] 4:0-acp [Butyryl-(acyl-carrier-protein)] → CO2, carbon dioxide + holo-[acyl-carrier-protein] + [FA0706] 6:1;O-acp [3-Oxohexanoyl-(acyl-carrier-protein)] in the chloroplast. ketoacyl-(ACP) synthase I (EC 2.3.1.41), encoded by LOC119986517 or LOC120003563 or LOC120015274 or lcl_NC_052232.1_prot_XP_038708510.1_1130 or lcl_NC_052245.1_prot_XP_038723549.1_703. PMID 21081696. KEGG R04952; MetaNetX MNXR149050.
- [FA0705] CoA 3:1;O2 [Malonyl-Coenzyme A] + holo-[acyl-carrier-protein] ⇌ CoA + Malonyl-acyl-carrier-protein in the chloroplast. malonyl-CoA:[acyl-carrier-protein] S-malonyltransferase (EC 2.3.1.39, 2.3.1.85, 2.3.1.86, 2.3.1.-), no gene assigned. KEGG R01626; MetaNetX MNXR145555.
- H+, proton + Malonyl-acyl-carrier-protein + [FA0706] 6:0-acp [Hexanoyl-(acyl-carrier-protein)] → CO2, carbon dioxide + holo-[acyl-carrier-protein] + [FA0706] 8:1;O-acp [3-Oxooctanoyl-(acyl-carrier-protein)] in the chloroplast. ketoacyl-(ACP) synthase I (EC 2.3.1.41), encoded by LOC119986517 or LOC120003563 or LOC120015274 or lcl_NC_052232.1_prot_XP_038708510.1_1130 or lcl_NC_052245.1_prot_XP_038723549.1_703. PMID 21081696. KEGG R04957; MetaNetX MNXR149060.
- H2O, water + [FA0706] 10:0-acp [Decanoyl-(acyl-carrier-protein)] ⇌ H+, proton + holo-[acyl-carrier-protein] + Decanoic acid in the chloroplast. decanoyl-[acyl-carrier protein] hydrolase (EC 3.1.2.21), encoded by Q39473. KEGG R08158; MetaNetX MNXR150154.
- NADH + H+, proton + [FA0706] 6:1(2E)-acp [trans-Hex-2-enoyl-(acyl-carrier-protein)] → NAD+ + [FA0706] 6:0-acp [Hexanoyl-(acyl-carrier-protein)] in the chloroplast. enoyl-(acyl carrier protein) reductase (EC 1.3.1.9), encoded by LOC119992612 or LOC119997361. KEGG R04955; MetaNetX MNXR149054.
- NADH + H+, proton + [FA0706] 8:1(2E)-acp [trans-Oct-2-enoyl-(acyl-carrier-protein)] → NAD+ + [FA0706] 8:0-acp [Octanoyl-(acyl-carrier-protein)] in the chloroplast. enoyl-(acyl carrier protein) reductase (EC 1.3.1.9), encoded by LOC119992612 or LOC119997361. KEGG R04958; MetaNetX MNXR149064.
- H+, proton + Malonyl-acyl-carrier-protein + [FA0706] 8:0-acp [Octanoyl-(acyl-carrier-protein)] → CO2, carbon dioxide + holo-[acyl-carrier-protein] + [FA0706] 10:1;O-acp [3-Oxodecanoyl-(acyl-carrier-protein)] in the chloroplast. ketoacyl-(ACP) synthase I (EC 2.3.1.41), encoded by LOC119986517 or LOC120003563 or LOC120015274 or lcl_NC_052232.1_prot_XP_038708510.1_1130 or lcl_NC_052245.1_prot_XP_038723549.1_703. PMID 21081696. KEGG R04960; MetaNetX MNXR149070.
- H2O, water + [FA0706] 12:0-acp [Lauroyl-(acyl-carrier-protein)] ⇌ H+, proton + holo-[acyl-carrier-protein] + Dodecanoic acid in the chloroplast. dodecanoyl-[acyl-carrier-protein] hydrolase (EC 3.1.2.21), encoded by FaTA [At3g25110] or AT4G13050 [At4g13050]. KEGG R04014; MetaNetX MNXR148504.
- NADH + H+, proton + [FA0706] 10:1(2E)-acp [10:1(2E)-acp [trans-Dec-2-enoyl-(acyl-carrier-protein)]] → NAD+ + [FA0706] 10:0-acp [Decanoyl-(acyl-carrier-protein)] in the chloroplast. enoyl-(acyl carrier protein) reductase (EC 1.3.1.9), encoded by LOC119992612 or LOC119997361. KEGG R04961; MetaNetX MNXR149074.
- H+, proton + Malonyl-acyl-carrier-protein + [FA0706] 10:0-acp [Decanoyl-(acyl-carrier-protein)] → CO2, carbon dioxide + holo-[acyl-carrier-protein] + [FA0706] 12:1;O-acp [3-Oxododecanoyl-(acyl-carrier-protein)] in the chloroplast. ketoacyl-(ACP) synthase I (EC 2.3.1.41), encoded by LOC119986517 or LOC120003563 or LOC120015274 or lcl_NC_052232.1_prot_XP_038708510.1_1130 or lcl_NC_052245.1_prot_XP_038723549.1_703. PMID 21081696. KEGG R04963; MetaNetX MNXR149078.
- H2O, water + [FA0706] 8:0-acp [Octanoyl-(acyl-carrier-protein)] ⇌ holo-[acyl-carrier-protein] + Octanoic acid in the chloroplast. octanoyl-[acyl-carrier protein] hydrolase (EC 3.1.2.21), encoded by Q39473. KEGG R08157; MetaNetX MNXR150152.
- NADPH + H+, proton + [FA0706] 12:1;O-acp [3-Oxododecanoyl-(acyl-carrier-protein)] → NADP+ + [FA0706] 12:0;O-acp [(R)-3-Hydroxydodecanoyl-(acyl-carrier-protein)] in the chloroplast. 3-oxoacyl-(acyl-carrier-protein) reductase (EC 1.1.1.100), encoded by LOC120007570. KEGG R04964; MetaNetX MNXR152658.
- [FA0706] 12:0;O-acp [(R)-3-Hydroxydodecanoyl-(acyl-carrier-protein)] → H2O, water + [FA0706] 12:1(2E)-acp [trans-Dodec-2-enoyl-(acyl-carrier-protein)] in the chloroplast. 3-hydroxyacyl-(acyl-carrier-protein) dehydratase (EC 4.2.1.59), encoded by lcl_NC_052249.1_prot_XP_038683247.1_1045. PMID 19101548. KEGG R04965; MetaNetX MNXR152621.
- H2O, water + [FA0706] 14:0-acp [Tetradecanoyl-(acyl-carrier-protein)] → holo-[acyl-carrier-protein] + Tetradecanoic acid in the chloroplast. tetradecanoyl-[acyl-carrier protein] hydrolase (EC 3.1.2.14), encoded by FaTA [At3g25110] or AT4G13050 [At4g13050]. KEGG R08159; MetaNetX MNXR150156. Imported from aragem model, gpr from Uniprot
- NADH + H+, proton + [FA0706] 12:1(2E)-acp [trans-Dodec-2-enoyl-(acyl-carrier-protein)] → NAD+ + [FA0706] 12:0-acp [Lauroyl-(acyl-carrier-protein)] in the chloroplast. enoyl-(acyl carrier protein) reductase (EC 1.3.1.9), encoded by LOC119992612 or LOC119997361. KEGG R04724; MetaNetX MNXR148942.
- H+, proton + Malonyl-acyl-carrier-protein + [FA0706] 12:0-acp [Lauroyl-(acyl-carrier-protein)] → CO2, carbon dioxide + holo-[acyl-carrier-protein] + [FA0706] 14:1;O-acp [3-Oxotetradecanoyl-(acyl-carrier-protein)] in the chloroplast. ketoacyl-(ACP) synthase I (EC 2.3.1.41), encoded by LOC119986517 or LOC120003563 or LOC120015274 or lcl_NC_052232.1_prot_XP_038708510.1_1130 or lcl_NC_052245.1_prot_XP_038723549.1_703. PMID 21081696. KEGG R04726; MetaNetX MNXR148950.
- NADPH + H+, proton + [FA0706] 14:1;O-acp [3-Oxotetradecanoyl-(acyl-carrier-protein)] → NADP+ + [FA0706] 14:0;O-acp [(3R)-3-Hydroxytetradecanoyl-(acyl-carrier-protein)] in the chloroplast. 3-oxoacyl-(acyl-carrier-protein) reductase (EC 1.1.1.100), encoded by LOC120007570. KEGG R04566; MetaNetX MNXR152661.
- [FA0706] 14:0;O-acp [(3R)-3-Hydroxytetradecanoyl-(acyl-carrier-protein)] → H2O, water + [FA0706] 14:1(2E)-acp [trans-Tetradec-2-enoyl-(acyl-carrier-protein)] in the chloroplast. 3-hydroxyacyl-(acyl-carrier-protein) dehydratase (EC 4.2.1.59), encoded by lcl_NC_052249.1_prot_XP_038683247.1_1045. PMID 19101548. KEGG R04568; MetaNetX MNXR152624.
- NADH + H+, proton + [FA0706] 14:1(2E)-acp [trans-Tetradec-2-enoyl-(acyl-carrier-protein)] → NAD+ + [FA0706] 14:0-acp [Tetradecanoyl-(acyl-carrier-protein)] in the chloroplast. enoyl-(acyl carrier protein) reductase (EC 1.3.1.9), encoded by LOC119992612 or LOC119997361. KEGG R04966; MetaNetX MNXR149082.
- H+, proton + Malonyl-acyl-carrier-protein + [FA0706] 14:0-acp [Tetradecanoyl-(acyl-carrier-protein)] → CO2, carbon dioxide + holo-[acyl-carrier-protein] + [FA0706] 16:1;O-acp [3-Oxohexadecanoyl-(acyl-carrier-protein)] in the chloroplast. ketoacyl-(ACP) synthase I (EC 2.3.1.41), encoded by LOC119986517 or LOC120003563 or LOC120015274 or lcl_NC_052232.1_prot_XP_038708510.1_1130 or lcl_NC_052245.1_prot_XP_038723549.1_703. PMID 21081696. KEGG R04968; MetaNetX MNXR149088.
- NADPH + H+, proton + [FA0706] 16:1;O-acp [3-Oxohexadecanoyl-(acyl-carrier-protein)] → NADP+ + [FA0706] 16:0;O-acp [(3R)-3-Hydroxypalmitoyl-(acyl-carrier-protein)] in the chloroplast. 3-oxoacyl-(acyl-carrier-protein) reductase (EC 1.1.1.100), encoded by LOC120007570. KEGG R04543; MetaNetX MNXR152665.
- [FA0706] 16:0;O-acp [(3R)-3-Hydroxypalmitoyl-(acyl-carrier-protein)] → H2O, water + [FA0706] 16:1(2E)-acp [trans-Hexadec-2-enoyl-(acyl-carrier-protein)] in the chloroplast. 3-hydroxyacyl-(acyl-carrier-protein) dehydratase (EC 4.2.1.59), encoded by lcl_NC_052249.1_prot_XP_038683247.1_1045. PMID 19101548. KEGG R04544; MetaNetX MNXR152628.
- NADH + H+, proton + [FA0706] 16:1(2E)-acp [trans-Hexadec-2-enoyl-(acyl-carrier-protein)] → NAD+ + [FA0706] 16:0-acp [Hexadecanoyl-[acyl-carrier-protein]] in the chloroplast. enoyl-(acyl carrier protein) reductase (EC 1.3.1.9), encoded by LOC119992612 or LOC119997361. KEGG R04969; MetaNetX MNXR149092.
- H+, proton + Malonyl-acyl-carrier-protein + [FA0706] 16:0-acp [Hexadecanoyl-[acyl-carrier-protein]] → CO2, carbon dioxide + holo-[acyl-carrier-protein] + [FA0706] 18:1;O-acp [3-Oxostearoyl-(acyl-carrier-protein)] in the chloroplast. ketoacyl-(ACP) synthase II (EC 2.3.1.179), encoded by LOC119986517 or lcl_NC_052235.1_prot_XP_038700749.1_612. KEGG R07762; MetaNetX MNXR150058.
- NADPH + H+, proton + [FA0706] 18:1;O-acp [3-Oxostearoyl-(acyl-carrier-protein)] → NADP+ + [FA0706] 18:0;O-acp [(R)-3-Hydroxyoctadecanoyl-(acyl-carrier-protein)] in the chloroplast. 3-oxoacyl-(acyl-carrier-protein) reductase (EC 1.1.1.100), encoded by LOC120007570. KEGG R07763; MetaNetX MNXR111352.
- [FA0706] 18:0;O-acp [(R)-3-Hydroxyoctadecanoyl-(acyl-carrier-protein)] → H2O, water + [FA0706] 18:1(2E)-acp [trans-Octadec-2-enoyl-(acyl-carrier-protein)] in the chloroplast. 3-hydroxyacyl-(acyl-carrier-protein) dehydratase (EC 4.2.1.59), encoded by lcl_NC_052249.1_prot_XP_038683247.1_1045. PMID 19101548. KEGG R10208; MetaNetX MNXR150777.
- NADH + H+, proton + [FA0706] 18:1(2E)-acp [trans-Octadec-2-enoyl-(acyl-carrier-protein)] → NAD+ + [FA0706] 18:0-acp [Stearoyl-(acyl-carrier-protein)] in the chloroplast. enoyl-(acyl carrier protein) reductase (EC 1.3.1.9), encoded by LOC119992612 or LOC119997361. KEGG R07765; MetaNetX MNXR150062.
- O2, oxygen + 2 H+, proton + 2 Reduced ferredoxin + [FA0706] 18:0-acp [Stearoyl-(acyl-carrier-protein)] → 2 H2O, water + 2 Oxidized ferredoxin + [FA0706] 18:1(9Z)-acp [Oleoyl-(acyl-carrier-protein)] in the chloroplast. stearoyl-(acyl-carrier-protein) 9-desaturase (EC 1.14.19.2), encoded by LOC120005457 or LOC120007497 or lcl_NC_052237.1_prot_XP_038704440.1_12 or lcl_NC_052237.1_prot_XP_038704442.1_13 or lcl_NC_052237.1_prot_XP_038704443.1_14 or lcl_NC_052240.1_prot_XP_038711021.1_1457 or lcl_NC_052241.1_prot_XP_038713685.1_902. PMID 17072561. KEGG R03370; MetaNetX MNXR148126.
- NADPH + H+, proton + [FA0706] 4:0-acp [Acetoacetyl-(acyl-carrier-protein)] → NADP+ + [FA0706] 4:0;3OH-acp [(3R)-3-Hydroxybutanoyl-(acyl-carrier-protein)] in the chloroplast. 3-oxoacyl-(acyl-carrier-protein) reductase (EC 1.1.1.100), encoded by LOC120007570. KEGG R04533; MetaNetX MNXR152672.
- [FA0706] 4:0;3OH-acp [(3R)-3-Hydroxybutanoyl-(acyl-carrier-protein)] → H2O, water + [FA0706] 4:1(2E)-acp [But-2-enoyl-(acyl-carrier-protein)] in the chloroplast. 3-hydroxyacyl-(acyl-carrier-protein) dehydratase (EC 4.2.1.59), encoded by lcl_NC_052249.1_prot_XP_038683247.1_1045. PMID 19101548. KEGG R04428; MetaNetX MNXR152635.
- NADPH + H+, proton + [FA0706] 6:1;O-acp [3-Oxohexanoyl-(acyl-carrier-protein)] → NADP+ + [FA0706] 6:0;O-acp [(R)-3-Hydroxyhexanoyl-(acyl-carrier-protein)] in the chloroplast. 3-oxoacyl-(acyl-carrier-protein) reductase (EC 1.1.1.100), encoded by LOC120007570. KEGG R04953; MetaNetX MNXR152675.
- [FA0706] 6:0;O-acp [(R)-3-Hydroxyhexanoyl-(acyl-carrier-protein)] → H2O, water + [FA0706] 6:1(2E)-acp [trans-Hex-2-enoyl-(acyl-carrier-protein)] in the chloroplast. 3-hydroxyacyl-(acyl-carrier-protein) dehydratase (EC 4.2.1.59), encoded by lcl_NC_052249.1_prot_XP_038683247.1_1045. PMID 19101548. KEGG R04954; MetaNetX MNXR152637.
- NADPH + H+, proton + [FA0706] 8:1;O-acp [3-Oxooctanoyl-(acyl-carrier-protein)] → NADP+ + [FA0706] 8:1;O-acp [(3R)-3-Hydroxyoctanoyl-(acyl-carrier-protein)] in the chloroplast. 3-oxoacyl-(acyl-carrier-protein) reductase (EC 1.1.1.100), encoded by LOC120007570. KEGG R04536; MetaNetX MNXR152678.
- [FA0706] 8:1;O-acp [(3R)-3-Hydroxyoctanoyl-(acyl-carrier-protein)] → H2O, water + [FA0706] 8:1(2E)-acp [trans-Oct-2-enoyl-(acyl-carrier-protein)] in the chloroplast. 3-hydroxyacyl-(acyl-carrier-protein) dehydratase (EC 4.2.1.59), encoded by lcl_NC_052249.1_prot_XP_038683247.1_1045. PMID 19101548. KEGG R04537; MetaNetX MNXR152640.
- NADPH + H+, proton + [FA0706] 10:1;O-acp [3-Oxodecanoyl-(acyl-carrier-protein)] → NADP+ + [FA0706] 10:0;O-acp [(R)-3-Hydroxydecanoyl-(acyl-carrier-protein)] in the chloroplast. 3-oxoacyl-(acyl-carrier-protein) reductase (EC 1.1.1.100), encoded by LOC120007570. KEGG R04534; MetaNetX MNXR152654.
- [FA0706] 10:0;O-acp [(R)-3-Hydroxydecanoyl-(acyl-carrier-protein)] → H2O, water + [FA0706] 10:1(2E)-acp [10:1(2E)-acp [trans-Dec-2-enoyl-(acyl-carrier-protein)]] in the chloroplast. 3-hydroxyacyl-(acyl-carrier-protein) dehydratase (EC 4.2.1.59), encoded by lcl_NC_052249.1_prot_XP_038683247.1_1045. PMID 19101548. KEGG R04535; MetaNetX MNXR152618.
- [FA0705] CoA 2:0 [Acetyl coenzyme A] + H+, proton + Malonyl-acyl-carrier-protein → CoA + CO2, carbon dioxide + [FA0706] 4:0-acp [Acetoacetyl-(acyl-carrier-protein)] in the chloroplast. ketoacyl-(ACP) synthase III (EC 2.3.1.180), encoded by LOC119986404 or LOC120016775. PMID 20547590. KEGG R10707; MetaNetX MNXR189686.
- Adenosine 5-triphosphate [chloroplast] + CoA [chloroplast] + [FA0101] FA 16:0 [outerChloroplastEnvelopeMembrane] → Diphosphate, Pyrophosphate [chloroplast] + Adenosine 5-monophosphate [chloroplast] + [FA0705] CoA 16:0 [Palmitoyl-CoA] [outerChloroplastEnvelopeMembrane]. long chain fatty acyl-CoA synthetase (EC 6.2.1.3), encoded by LOC120014866. Rhea 30751, 30752; KEGG R01280; MetaNetX MNXR191008.
- Adenosine 5-triphosphate [chloroplast] + CoA [chloroplast] + [FA0101] FA 18:0 [outerChloroplastEnvelopeMembrane] → Diphosphate, Pyrophosphate [chloroplast] + Adenosine 5-monophosphate [chloroplast] + [FA0705] CoA 18:0 [Stearoyl-CoA] [outerChloroplastEnvelopeMembrane]. long chain fatty acyl-CoA synthetase (EC 6.2.1.3), encoded by LOC120014866. KEGG R00390; MetaNetX MNXR146918.
- Adenosine 5-triphosphate [chloroplast] + CoA [chloroplast] + [FA0101] FA 18:1(9Z) [outerChloroplastEnvelopeMembrane] → Diphosphate, Pyrophosphate [chloroplast] + Adenosine 5-monophosphate [chloroplast] + [FA0705] CoA 18:1(9Z) [Oleoyl-CoA] [outerChloroplastEnvelopeMembrane]. long chain fatty acyl-CoA synthetase (EC 6.2.1.3), encoded by LOC120014866. KEGG R00390; MetaNetX MNXR146918.
- Adenosine 5-triphosphate [chloroplast] + CoA [chloroplast] + [FA0101] FA 16:1(7Z) [chloroplastMembrane] → Diphosphate, Pyrophosphate [chloroplast] + Adenosine 5-monophosphate [chloroplast] + [FA0705] CoA 16:1(7Z) [cis-hexadec-7-enoyl-CoA] [chloroplastMembrane]. long chain fatty acyl-CoA synthetase (EC 6.2.1.3), encoded by LOC120014866. Rhea 30751, 30752; KEGG R01280; MetaNetX MNXR191008.
- Adenosine 5-triphosphate [chloroplast] + CoA [chloroplast] + [FA0101] FA 16:2(7Z,10Z) [chloroplastMembrane] → Diphosphate, Pyrophosphate [chloroplast] + Adenosine 5-monophosphate [chloroplast] + [FA0705] CoA 16:2(7Z,10Z) [(7Z,10Z)-Hexadecadienoyl-CoA] [chloroplastMembrane]. long chain fatty acyl-CoA synthetase (EC 6.2.1.3), encoded by LOC120014866. Rhea 30751, 30752; KEGG R01280; MetaNetX MNXR191008.
- Adenosine 5-triphosphate [chloroplast] + CoA [chloroplast] + [FA0101] FA 16:3(7Z,10Z,13Z) [chloroplastMembrane] → Diphosphate, Pyrophosphate [chloroplast] + Adenosine 5-monophosphate [chloroplast] + [FA0705] CoA 16:3(7Z,10Z,13Z) [(7Z,10Z,13Z)-Hexadecatrienoyl-CoA] [chloroplastMembrane]. long chain fatty acyl-CoA synthetase (EC 6.2.1.3), encoded by LOC120014866. Rhea 30751, 30752; KEGG R01280; MetaNetX MNXR191008.
- Adenosine 5-triphosphate [chloroplast] + CoA [chloroplast] + [FA0101] FA 18:2(9Z,12Z) [chloroplastMembrane] → Diphosphate, Pyrophosphate [chloroplast] + Adenosine 5-monophosphate [chloroplast] + [FA0705] CoA 18:2(9Z,12Z) [Linoleoyl-CoA] [chloroplastMembrane]. long chain fatty acyl-CoA synthetase (EC 6.2.1.3), encoded by LOC120014866. KEGG R00390; MetaNetX MNXR146918.
- Adenosine 5-triphosphate [chloroplast] + CoA [chloroplast] + [FA0101] FA 18:3(9Z,12Z,15Z) [chloroplastMembrane] → Diphosphate, Pyrophosphate [chloroplast] + Adenosine 5-monophosphate [chloroplast] + [FA0705] CoA 18:3(9Z,12Z,15Z) [Linolenoyl-CoA] [chloroplastMembrane]. long chain fatty acyl-CoA synthetase (EC 6.2.1.3), encoded by LOC120014866. KEGG R00390; MetaNetX MNXR146918.